Cardiolipin Biosynthesis CL(a-13:0/i-19:0/22:0/23:0) (SMP0466948)

Organism: Homo sapiens
Category: Metabolite Pathway / Metabolic

Summary
Cardiolipin (CL) is an important component of the inner mitochondrial membrane where it constitutes about 20% of the total lipid composition. It is essential for the optimal function of numerous enzymes that are involved in mitochondrial energy metabolism (Wikipedia). Cardiolipin biosynthesis occurs mainly in the mitochondria, but there also exists an alternative synthesis route for CDP-diacylglycerol that takes place in the endoplasmic reticulum. This second route may supplement this pathway. All membrane-localized enzymes are coloured dark green in the image. First, dihydroxyacetone phosphate (or glycerone phosphate) from glycolysis is used by the cytosolic enzyme glycerol-3-phosphate dehydrogenase [NAD(+)] to synthesize sn-glycerol 3-phosphate. Second, the mitochondrial outer membrane enzyme glycerol-3-phosphate acyltransferase esterifies an acyl-group to the sn-1 position of sn-glycerol 3-phosphate to form 1-acyl-sn-glycerol 3-phosphate (lysophosphatidic acid or LPA). Third, the enzyme 1-acyl-sn-glycerol-3-phosphate acyltransferase converts LPA into phosphatidic acid (PA or 1,2-diacyl-sn-glycerol 3-phosphate) by esterifying an acyl-group to the sn-2 position of the glycerol backbone. PA is then transferred to the inner mitochondrial membrane to continue cardiolipin synthesis. Fourth, magnesium-dependent phosphatidate cytidylyltransferase catalyzes the conversion of PA into CDP-diacylglycerol. Fifth, CDP-diacylglycerol--glycerol-3-phosphate 3-phosphatidyltransferase synthesizes phosphatidylglycerophosphate (PGP). Sixth, phosphatidylglycerophosphatase and protein-tyrosine phosphatase dephosphorylates PGP to form phosphatidylglycerol (PG). Last, cardiolipin synthase catalyzes the synthesis of cardiolipin by transferring a phosphatidyl group from a second CDP-diacylglycerol to PG. It requires a divalent metal cation cofactor.

References
PMID 16678169, PMID 21173190, PMID 22409430, PMID 18238778, PMID 16460752, PMID 24549054, PMID 7772607, PMID 14702039, PMID 17974005